beta-Lactam resistance - Helicobacter pylori Lithuania75
KEGG pathway hph01501
Organism: Helicobacter pylori Lithuania75 (Prokaryotes > Bacteria > Campylobacterota > Helicobacter)
Projected from a reference pathway through KEGG orthologs, so not all of it need apply to this organism.
Class: Human Diseases > Drug resistance: antimicrobial

The beta-lactam antibiotics are the most widely used group of antibiotics, which exert their effect by interfering with the structural crosslinking of peptidoglycans in bacterial cell walls. Over the past decades, a rapid increase in the number of beta-lactam-resistant clinical isolates is observed. Bacterial resistance to beta-lactam antibiotics can be achieved by any of the following strategies: producing inactivating enzymes called beta-lactamases, altering the beta-lactam targets of penicillin-binding proteins (PBPs), reducing transport of beta-lactams into the periplasmic space via changes in porins, and using the mechanisms for exclusion of beta-lactams by way of efflux pumps. Resistance may result from intrinsic properties of organisms, through gene mutations, and through plasmid- and transposon-specified genes.

Interactions and regulation (reference wiring, genes placed by orthology):
* Key: -> activation, -| inhibition, => induced expression, =| repressed expression, --- binding, -+- dissociation, ..> indirect effect, -/- lost interaction, ... state change.
* beta-Lactam antibiotics -| HPLT_02970 [mrcA]; HPLT_08085 [mrdA]; HPLT_08035 [ftsI]; HPLT_03015 [acrA]

Genes:
* HPLT_03015: membrane fusion protein (mtrC) [K03585]
* HPLT_02970: penicillin-binding protein 1A [K05366; EC 2.4.99.28, 3.4.16.4]
* HPLT_08085: penicillin-binding protein 2 [K05515; EC 3.4.16.4]
* HPLT_08035: cell division protein [K03587; EC 3.4.16.4]
